Alanine, aspartate and glutamate metabolism in Homo sapiens
Subsystem of HOP62 (SysBioChalmers/EnzymeConstrained_humanModels), a genome-scale metabolic model of Homo sapiens. It holds 27 reactions and 23 genes.

1. HMR_3822, EC 1.5.1.12
   1-pyrroline-5-carboxylate + 2 H2O + NAD+ → glutamate + H+ + NADH  (mitochondria)
   Genes: ALDH4A1

2. HMR_3802, EC 1.4.1.3
   AKG + 2 H+ + NADH + NH3 ⇌ glutamate + H2O + NAD+  (mitochondria)
   Genes: GLUD1
   Evidence: PMID 11254391, 3377777

3. HMR_3804, EC 1.4.1.3
   AKG + 2 H+ + NADPH + NH3 ⇌ glutamate + H2O + NADP+  (mitochondria)
   Genes: GLUD1
   Evidence: PMID 11254391, 3377777

4. HMR_3827, EC 2.6.1.1
   AKG + aspartate ⇌ glutamate + OAA  (mitochondria)
   Genes: GOT2
   Evidence: PMID 3207426, 7499788, 7719646

5. HMR_4109, EC 2.6.1.2
   AKG + alanine ⇌ glutamate + pyruvate  (mitochondria)
   Genes: GPT2
   Evidence: PMID 15663181, 2088925, 454616

6. HMR_4693, EC 2.6.1.19
   4-aminobutyrate + AKG ⇌ glutamate + succinate semialdehyde  (mitochondria)
   Genes: ABAT

7. HMR_4287, EC 1.2.1.16
   H2O + NADP+ + succinate semialdehyde → 2 H+ + NADPH + succinate  (mitochondria)
   Genes: LDHA
   Evidence: PMID 4066712, 7814412

8. HMR_4285, EC 1.2.1.24, 1.2.1.16
   H2O + NAD+ + succinate semialdehyde → 2 H+ + NADH + succinate  (mitochondria)
   Genes: ALDH5A1
   Evidence: PMID 3190233, 656447, 7616245, 7814412

9. HMR_4197, EC 2.6.1.15, 2.6.1.63
   glutamine + pyruvate → 2-oxoglutaramate + alanine  (mitochondria)
   Genes: AADAT or KYAT3
   Evidence: PMID 12850267, 1296212, 3003500, 4762917, 4797019, 4822504, 5059882

10. HMR_4115, EC 3.5.1.3
   2-oxoglutaramate + H2O → AKG + H+ + NH3  (mitochondria)
   Genes: NIT2
   Evidence: PMID 3003502, 319948, 4436326, 5114531, 894284

11. HMR_3865, EC 2.6.1.1, 2.6.1.7
   3-sulfinoalanine + AKG + H+ → 3-sulfinylpyruvic acid + glutamate  (mitochondria)
   Genes: GOT2

12. HMR_6780, EC 2.6.1.5, 2.6.1.57, 2.6.1.1
   AKG + tyrosine → 4-hydroxyphenylpyruvate + glutamate  (mitochondria)
   Genes: GOT2

13. HMR_3862, EC 3.4.19.5
   asparagine + H2O → aspartate + H+ + NH3  (mitochondria)
   Genes: ASRGL1

14. HMR_8626
   acetyl-CoA + aspartate → CoA + H+ + N-acetyl-L-aspartate  (mitochondria)
   Genes: ASPNAT

15. HMR_3870, EC 1.8.1.7
   GSSG + H+ + NADPH → 2 GSH + NADP+  (mitochondria)
   Genes: GSR
   Evidence: PMID 10708558, 10781871, 1154381, 12821209, 237922, 3003504, 31912, 4380255, 6170346, 8981046, 9621574

16. HMR_3892, EC 3.5.1.2, 3.5.1.38
   glutamine + H2O → glutamate + H+ + NH3  (mitochondria)
   Genes: GLS
   Evidence: PMID 11015561, 11130979, 17267261, 6704422

17. HMR_4118, EC 1.8.1.7
   GSSG + H+ + NADPH → 2 GSH + NADP+  (cytosol)
   Genes: GSR
   Evidence: PMID 10708558, 10781871, 1154381, 12821209, 237922, 3003504, 31912, 4380255, 6170346, 8981046, 9621574

18. HMR_7642
   D-alanine ⇌ alanine  (cytosol)
   Genes: PLPBP

19. HMR_3811, EC 6.3.4.5
   aspartate + ATP + citrulline → AMP + argininosuccinate + H+ + PPi  (cytosol)
   Genes: ASS1
   Evidence: PMID 12055339, 518841, 6194510, 650761, 652976, 7776957

20. HMR_3813, EC 4.3.2.1
   arginine + fumarate ⇌ argininosuccinate  (cytosol)
   Genes: ASL or CRCP
   Evidence: PMID 11092456, 12055339

21. HMR_3829, EC 2.6.1.1
   AKG + aspartate ⇌ glutamate + OAA  (cytosol)
   Genes: GOT1
   Evidence: PMID 3207426, 7499788, 7719646

22. HMR_3890, EC 6.3.1.2
   ATP + glutamate + NH3 → ADP + glutamine + Pi  (cytosol)
   Genes: GLUL
   Evidence: PMID 11080211, 1356223, 14583610, 16213501, 7595668, 8838581, 9053810

23. HMR_3903, EC 6.3.5.4
   aspartate + ATP + glutamine + H2O → AMP + asparagine + glutamate + H+ + PPi  (cytosol)
   Genes: ASNS
   Evidence: PMID 4216348

24. HMR_4172, EC 3.5.1.1, 3.5.1.38
   asparagine + H2O → aspartate + H+ + NH3  (cytosol)
   Genes: ASRGL1
   Evidence: PMID 4311065, 4894450

25. HMR_3831, EC 4.3.1.1
   aspartate → fumarate + H+ + NH3  (cytosol)
   Genes: FH

26. HMR_4196, EC 2.6.1.15, 2.6.1.63
   glutamine + pyruvate → 2-oxoglutaramate + alanine  (cytosol)
   Genes: KYAT1
   Evidence: PMID 12850267, 1296212, 3003500, 4762917, 4797019, 4822504, 5059882

27. HMR_4114, EC 3.5.1.3
   2-oxoglutaramate + H2O → AKG + H+ + NH3  (cytosol)
   Genes: NIT2
   Evidence: PMID 3003502, 319948, 4436326, 5114531, 894284